filtered-Reactions.tbl (DriesClose/Validation-PaRMMoSaHN): fatty acid elongation -- saturated
Organism: an organism or community that the file does not name
50 reactions and 6 genes.

reaction | equation | compartment | EC | gene rule | PMID
Dodecanoyl-[acyl-carrier protein]:malonyl-CoA C-acyltransferase(decarboxylating, oxoacyl- and enoyl-reducing) | H+ + NADH + (2E)-Dodecenoyl-[acp] → NAD + Dodecanoyl-ACP | cytosol | 1.3.1.9 | EABAIN_02770 or EABAIN_03965 | -
dodecanoyl-[acyl-carrier-protein]:malonyl-[acyl-carrier-protein] C-acyltransferase (decarboxylating) | H+ + Dodecanoyl-ACP + Malonyl-acyl-carrierprotein- → CO2 + 3-oxotetradecanoyl-acp + ACP | cytosol | 2.3.1.180 | EABAIN_03965 or EABAIN_04180 or EABAIN_04200 | -
(3R)-3-Hydroxybutanoyl-[acyl-carrier-protein] hydro-lyase | (R)-3-Hydroxybutanoyl-[acyl-carrier protein] → H2O + But-2-enoyl-[acyl-carrier protein] | cytosol | 4.2.1.59, 4.2.1.58, 4.2.1.60, 4.2.1.61 | EABAIN_02765 or EABAIN_04210 | -
Butyryl-[acyl-carrier protein]:malonyl-CoA C-acyltransferase(decarboxylating, oxoacyl- and enoyl-reducing) | H+ + NADH + But-2-enoyl-[acyl-carrier protein] → NAD + Butyryl-ACP | cytosol | 1.3.1.9 | EABAIN_02770 or EABAIN_03965 | -
butyryl-[acyl-carrier protein]:malonyl-[acyl-carrier-protein] C-acyltransferase (decarboxylating) | H+ + Butyryl-ACP + Malonyl-acyl-carrierprotein- → CO2 + 3-Oxohexanoyl-[acp] + ACP | cytosol | 2.3.1.180 | EABAIN_03965 or EABAIN_04180 or EABAIN_04200 | -
3-hydroxyacyl-[acyl-carrier-protein] dehydratase (n-C4:0) | (R)-3-Hydroxyacyl-[acyl-carrier protein] ⇌ H2O + But-2-enoyl-[acyl-carrier protein] | cytosol | 4.2.1.59, 4.2.1.58, 4.2.1.60, 4.2.1.61 | EABAIN_02765 or EABAIN_04210 | -
(3R)-3-Hydroxybutanoyl-[acyl-carrier-protein] hydro-lyase | D-3-Hydroxyhexanoyl-[acp] ⇌ H2O + (2E)-Hexenoyl-[acp] | cytosol | 4.2.1.59, 4.2.1.58, 4.2.1.60, 4.2.1.61 | EABAIN_02765 or EABAIN_03965 or EABAIN_04210 | -
Hexanoyl-[acyl-carrier protein]:malonyl-CoA C-acyltransferase(decarboxylating, oxoacyl- and enoyl-reducing) | H+ + NADH + (2E)-Hexenoyl-[acp] → NAD + Hexanoyl-ACP | cytosol | 1.3.1.9 | EABAIN_02770 or EABAIN_03965 | -
hexanoyl-[acyl-carrier protein]:malonyl-[acyl-carrier-protein] C-acyltransferase (decarboxylating) | H+ + Hexanoyl-ACP + Malonyl-acyl-carrierprotein- → CO2 + 3-oxooctanoyl-acp + ACP | cytosol | 2.3.1.180 | EABAIN_03965 or EABAIN_04180 or EABAIN_04200 | -
Hexanoyl-[acyl-carrier protein]:oxoacyl- and enoyl-reducing and thioester-hydrolysing) | H+ + NADPH + (2E)-Hexenoyl-[acp] → NADP + Hexanoyl-ACP | cytosol | 1.3.1.10, 1.3.1.104, 1.3.1.39 | EABAIN_02770 or EABAIN_03965 | -
(3R)-3-Hydroxypalmitoyl-[acyl-carrier-protein] hydro-lyase | R-3-hydroxypalmitoyl-acyl-carrierprotein- ⇌ H2O + (2E)-Hexadecenoyl-[acp] | cytosol | 4.2.1.59, 4.2.1.58, 4.2.1.60, 4.2.1.61 | EABAIN_02765 or EABAIN_03965 or EABAIN_04210 | -
Hexadecanoyl-[acyl-carrier protein]:malonyl-CoA C-acyltransferase(decarboxylating, oxoacyl- and enoyl-reducing) | H+ + NADH + (2E)-Hexadecenoyl-[acp] → NAD + hexadecanoyl-acp | cytosol | 1.3.1.9 | EABAIN_02770 or EABAIN_03965 | -
trans hexadecenoyl-[acp] reductase | H+ + NADH + (2E)-Hexadecenoyl-[acp] → NAD + Palmitoyl-ACP | cytosol | 1.3.1.9 | EABAIN_02770 | -
3-oxoacyl-[acyl-carrier-protein] synthase (n-C18:0) | H+ + Malonyl-acyl-carrierprotein- + Palmitoyl-ACP → CO2 + ACP + 3-Oxooctadecanoyl-[acyl-carrier protein] | cytosol | 2.3.1.179, 2.3.1.41 | EABAIN_04200 | -
trans hexadecenoyl-[acp] reductase (NADPH, B-specific) | H+ + NADPH + (2E)-Hexadecenoyl-[acp] ⇌ NADP + Palmitoyl-ACP | cytosol | 1.3.1.10, 1.3.1.104, 1.3.1.39 | EABAIN_02770 | -
(3R)-3-Hydroxybutanoyl-[acyl-carrier-protein] hydro-lyase | (R)-3-Hydroxydecanoyl-[acyl-carrier protein] ⇌ H2O + (2E)-Decenoyl-[acp] | cytosol | 4.2.1.59, 4.2.1.58, 4.2.1.60, 4.2.1.61 | EABAIN_02765 or EABAIN_03965 or EABAIN_04210 | -
Decanoyl-[acyl-carrier protein]:malonyl-CoA C-acyltransferase(decarboxylating, oxoacyl- and enoyl-reducing) | H+ + NADH + (2E)-Decenoyl-[acp] → NAD + Decanoyl-ACP | cytosol | 1.3.1.9 | EABAIN_02770 or EABAIN_03965 | -
Decanoyl-[acyl-carrier protein]:malonyl-[acyl-carrier-protein] C-acyltransferase (decarboxylating) | H+ + Decanoyl-ACP + Malonyl-acyl-carrierprotein- → CO2 + 3-oxododecanoyl-acp + ACP | cytosol | 2.3.1.180 | EABAIN_03965 or EABAIN_04180 or EABAIN_04200 | -
(3R)-3-Hydroxybutanoyl-[acyl-carrier-protein] hydro-lyase | (R)-3-Hydroxyoctanoyl-[acyl-carrier protein] → H2O + (2E)-Octenoyl-[acp] | cytosol | 4.2.1.59, 4.2.1.58, 4.2.1.60, 4.2.1.61 | EABAIN_02765 or EABAIN_03965 or EABAIN_04210 | -
Octanoyl-[acyl-carrier protein]:malonyl-CoA C-acyltransferase(decarboxylating, oxoacyl- and enoyl-reducing) | H+ + NADH + (2E)-Octenoyl-[acp] → NAD + Octanoyl-ACP | cytosol | 1.3.1.9 | EABAIN_02770 or EABAIN_03965 | -
Octanoyl-[acyl-carrier protein]:malonyl-[acyl-carrier-protein] C-acyltransferase (decarboxylating) | H+ + Octanoyl-ACP + Malonyl-acyl-carrierprotein- → CO2 + 3-oxodecanoyl-acp + ACP | cytosol | 2.3.1.180 | EABAIN_03965 or EABAIN_04180 or EABAIN_04200 | -
Octanoyl-[acyl-carrier protein]:malonyl-CoA C-acyltransferase(decarboxylating, oxoacyl- and enoyl-reducing and thioester-hydrolysing) | H+ + NADPH + (2E)-Octenoyl-[acp] → NADP + Octanoyl-ACP | cytosol | 1.3.1.10, 1.3.1.104, 1.3.1.39 | EABAIN_02770 or EABAIN_03965 | -
(3R)-3-Hydroxypalmitoyl-[acyl-carrier-protein] hydro-lyase | HMA ⇌ H2O + (2E)-Tetradecenoyl-[acp] | cytosol | 4.2.1.59, 4.2.1.58, 4.2.1.60, 4.2.1.61 | EABAIN_02765 or EABAIN_03965 or EABAIN_04210 | -
Tetradecanoyl-[acyl-carrier protein]:malonyl-CoA C-acyltransferase(decarboxylating, oxoacyl- and enoyl-reducing) | H+ + NADH + (2E)-Tetradecenoyl-[acp] → NAD + Myristoyl-ACP | cytosol | 1.3.1.9 | EABAIN_02770 or EABAIN_03965 | -
Tetradecanoyl-[acyl-carrier protein]:malonyl-[acyl-carrier-protein] C-acyltransferase (decarboxylating) | H+ + Myristoyl-ACP + Malonyl-acyl-carrierprotein- → CO2 + 3-oxohexadecanoyl-acp + ACP | cytosol | 2.3.1.180 | EABAIN_03965 or EABAIN_04180 or EABAIN_04200 | -
Dodecanoyl-[acyl-carrier protein]: malonyl-CoA C-acyltransferase(decarboxylating, oxoacyl- and enoyl-reducing and thioester-hydrolysing) | H+ + NADPH + (2E)-Dodecenoyl-[acp] → NADP + Dodecanoyl-ACP | cytosol | 1.3.1.10, 1.3.1.104, 1.3.1.39 | EABAIN_02770 or EABAIN_03965 | -
acyl-[acyl-carrier-protein]:NAD+ oxidoreductase | H+ + NADH + trans-2,3-Dehydroacyl-[acyl-carrier protein] → NAD + Acyl-[acyl-carrier protein] | cytosol | 1.3.1.9 | EABAIN_02770 | -
Acyl-[acyl-carrier protein]:NADP+ oxidoreductase (A-specific) | H+ + NADPH + trans-2,3-Dehydroacyl-[acyl-carrier protein] → NADP + Acyl-[acyl-carrier protein] | cytosol | 1.3.1.10, 1.3.1.104, 1.3.1.39 | EABAIN_02770 | -
(3R)-3-Hydroxypalmitoyl-[acyl-carrier protein] hydro-lyase | R-3-hydroxypalmitoyl-acyl-carrierprotein- ⇌ H2O + 2-Hexadecenoyl-[acyl-carrier protein] | cytosol | 4.2.1.59, 4.2.1.58, 4.2.1.60, 4.2.1.61 | EABAIN_02765 or EABAIN_04210 | -
rxn07579 | H+ + NADH + (2E)-Octadecenoyl-[acp] → NAD + Stearoyl-[acyl-carrier protein] | cytosol | 1.3.1.9 | EABAIN_02770 | -
3-hydroxyacyl-[acyl-carrier-protein] dehydratase (n-C12:1) | (R)-3-hydroxy-cis-dodec-5-enoyl-[acyl-carrier protein] → H2O + trans-3-cis-5-dodecenoyl-[acyl-carrier protein] | cytosol | 4.2.1.59, 4.2.1.58, 4.2.1.60, 4.2.1.61 | EABAIN_02765 or EABAIN_04210 | -
enoyl-[acyl-carrier-protein] reductase (NADH) (n-C12:1) | H+ + NADH + trans-3-cis-5-dodecenoyl-[acyl-carrier protein] ⇌ NAD + cis-dodec-5-enoyl-[acyl-carrier protein] | cytosol | 1.3.1.9 | EABAIN_02770 | -
3-oxoacyl-[acyl-carrier-protein] synthase (n-C14:1) | H+ + Malonyl-acyl-carrierprotein- + cis-dodec-5-enoyl-[acyl-carrier protein] → CO2 + ACP + 3-oxo-cis-myristol-7-eoyl-[acyl-carrier protein] | cytosol | 2.3.1.179, 2.3.1.41 | EABAIN_04200 | -
3-hydroxyacyl-[acyl-carrier-protein] dehydratase (n-C14:1) | (R)-3-hydroxy-cis-myristol-7-eoyl-[acyl-carrier protein] → H2O + trans-3-cis-7-myristoleoyl-[acyl-carrier protein] | cytosol | 4.2.1.59, 4.2.1.58, 4.2.1.60, 4.2.1.61 | EABAIN_02765 or EABAIN_04210 | -
enoyl-[acyl-carrier-protein] reductase (NADH) (n-C14:1) | H+ + NADH + trans-3-cis-7-myristoleoyl-[acyl-carrier protein] ⇌ NAD + Tetradecenoyl-ACP | cytosol | 1.3.1.9 | EABAIN_02770 | -
3-oxoacyl-[acyl-carrier-protein] synthase (n-C16:1) | H+ + Malonyl-acyl-carrierprotein- + Tetradecenoyl-ACP → CO2 + ACP + 3-oxo-cis-palm-9-eoyl-[acyl-carrier protein] | cytosol | 2.3.1.179, 2.3.1.41 | EABAIN_04200 | -
3-hydroxyacyl-[acyl-carrier-protein] dehydratase (n-C16:1) | (R)-3-hydroxy-cis-palm-9-eoyl-[acyl-carrier protein] → H2O + trans-3-cis-9-palmitoleoyl-[acyl-carrier protein] | cytosol | 4.2.1.59, 4.2.1.58, 4.2.1.60, 4.2.1.61 | EABAIN_02765 or EABAIN_04210 | -
enoyl-[acyl-carrier-protein] reductase (NADH) (n-C16:1) | H+ + NADH + trans-3-cis-9-palmitoleoyl-[acyl-carrier protein] ⇌ NAD + Hexadecenoyl-ACP | cytosol | 1.3.1.9 | EABAIN_02770 | -
3-oxoacyl-[acyl-carrier-protein] synthase (n-C18:1) | H+ + Malonyl-acyl-carrierprotein- + Hexadecenoyl-ACP → CO2 + ACP + 3-oxo-cis-vacc-11-enoyl-[acyl-carrier protein] | cytosol | 2.3.1.179, 2.3.1.41 | EABAIN_04200 | -
3-hydroxyacyl-[acyl-carrier-protein] dehydratase (n-C18:0) | R-3-Hydroxyoctadecanoyl-acyl-carrierprotein- → H2O + trans-octadec-2-enoyl-[acyl-carrier protein] | cytosol | 4.2.1.59, 4.2.1.58, 4.2.1.60, 4.2.1.61 | EABAIN_02765 or EABAIN_04210 | -
3-hydroxyacyl-[acyl-carrier-protein] dehydratase (n-C18:1) | (R)-3-hydroxy-cis-vacc-11-enoyl-[acyl-carrier protein] → H2O + trans-3-cis-11-vacceoyl-[acyl-carrier protein] | cytosol | 4.2.1.59, 4.2.1.58, 4.2.1.60, 4.2.1.61 | EABAIN_02765 or EABAIN_04210 | -
enoyl-[acyl-carrier-protein] reductase (NADH) (n-C18:1) | H+ + NADH + trans-3-cis-11-vacceoyl-[acyl-carrier protein] ⇌ NAD + Octadecenoyl-ACP | cytosol | 1.3.1.9 | EABAIN_02770 | -
3-oxoacyl-[acyl-carrier-protein] synthase (n-C12:1) | H+ + Malonyl-acyl-carrierprotein- + cis-dec-3-enoyl-[acyl-carrier protein] → CO2 + ACP + 3-oxo-cis-dodec-5-enoyl-[acyl-carrier protein] | cytosol | 2.3.1.179, 2.3.1.41 | EABAIN_04200 | -
b-ketoacyl synthetase (Iso-C14:0) | 12 H+ + 8 NADPH + 4 Malonyl-acyl-carrierprotein- + Iso-C6:0 ACP → 4 H2O + 4 CO2 + 8 NADP + 4 ACP + Iso-C14:0 ACP | cytosol | 2.3.1.179, 2.3.1.41 | EABAIN_04200 | -
b-ketoacyl synthetase (Iso-C15:0) | 12 H+ + 8 NADPH + 4 Malonyl-acyl-carrierprotein- + Iso-C7:0 ACP → 4 H2O + 4 CO2 + 8 NADP + 4 ACP + iso-C15:0 ACP | cytosol | 2.3.1.179, 2.3.1.41 | EABAIN_04200 | -
b-ketoacyl synthetase (C15:0) | 15 H+ + 10 NADPH + 5 Malonyl-acyl-carrierprotein- + Fatty Acid (n-C5:0 ACP) → 5 H2O + 5 CO2 + 10 NADP + 5 ACP + pentadecanoyl-ACP (n-C15:0ACP) | cytosol | 2.3.1.179, 2.3.1.41 | EABAIN_04200 | -
b-ketoacyl synthetase (Iso-C16:0) | 15 H+ + 10 NADPH + 5 Malonyl-acyl-carrierprotein- + Iso-C6:0 ACP → 5 H2O + 5 CO2 + 10 NADP + 5 ACP + Iso-C16:0 ACP | cytosol | 2.3.1.179, 2.3.1.41 | EABAIN_04200 | -
b-ketoacyl synthetase (C17:0) | 18 H+ + 12 NADPH + 6 Malonyl-acyl-carrierprotein- + Fatty Acid (n-C5:0 ACP) → 6 H2O + 6 CO2 + 12 NADP + 6 ACP + heptadecanoyl-ACP (n-C17:0ACP) | cytosol | 2.3.1.179, 2.3.1.41 | EABAIN_04200 | -
MALONYL-ACPDECARBOX-RXN | H+ + Malonyl-acyl-carrierprotein- → CO2 + Acetyl-ACP | cytosol | 2.3.1.179, 2.3.1.41 | EABAIN_04200 | -
Acyl-[acyl-carrier-protein]:malonyl-[acyl-carrier-protein] C-acyltransferase (decarboxylating) | H+ + Malonyl-acyl-carrierprotein- + Acetyl-ACP → CO2 + Acetoacetyl-ACP + ACP | cytosol | 2.3.1.180 | EABAIN_03965 or EABAIN_04180 or EABAIN_04200 | -